One subsystem of SRR9220185.asm1 (Gibbons-Lab/2021_microbiome_course_data), a genome-scale metabolic model of an organism or community that the file does not name: 4 reactions and 8 genes.
The model file names no subsystems; reactions are grouped by the subsystem or pathway that their identifiers have in BiGG, VMH, KEGG or MetaCyc, so a group may be only a fragment of its pathway.

1. Fatty acid biosynthesis (n-C14:1)
   Dodecanoyl-ACP (n-C12:0ACP) + 2 H+ + Malonyl-[acyl-carrier protein] + Nicotinamide adenine dinucleotide phosphate - reduced -> Acyl carrier protein + CO2 + H2O + Nicotinamide adenine dinucleotide phosphate + Cis-tetradec-7-enoyl-[acyl-carrier protein] (n-C14:1)  (cytosol)
   Genes: (k141_113_40 and k141_113_42 and k141_152_33) or (k141_113_40 and k141_113_42 and k141_113_43 and k141_152_33)

2. B-ketoacyl synthetase (octadecanoate), EC 2.3.1.41
   Acetyl-CoA + 23 H+ + 8 Malonyl CoA + 16 Nicotinamide adenine dinucleotide phosphate - reduced -> 8 CO2 + 9 Coenzyme A + 7 H2O + 16 Nicotinamide adenine dinucleotide phosphate + Octadecanoate (n-C18:0)  (cytosol)
   Genes: (k141_113_42 and k141_113_43 and k141_113_44 and k141_113_46 and k141_21_7) or (k141_113_40 and k141_113_42 and k141_113_43 and k141_113_44 and k141_113_46 and k141_2_10)

3. B-ketoacyl synthetase (n-C18:1)
   Acetyl-CoA + 22 H+ + 8 Malonyl CoA + 15 Nicotinamide adenine dinucleotide phosphate - reduced -> 8 CO2 + 9 Coenzyme A + 7 H2O + 15 Nicotinamide adenine dinucleotide phosphate + Octadecenoate (n-C18:1)  (cytosol)
   Genes: (k141_113_42 and k141_113_43 and k141_113_44 and k141_113_46 and k141_21_7) or (k141_113_40 and k141_113_42 and k141_113_43 and k141_113_44 and k141_113_46 and k141_2_10)

4. B-ketoacyl synthetase (n-C16:1)
   Acetyl-CoA + 19 H+ + 7 Malonyl CoA + 13 Nicotinamide adenine dinucleotide phosphate - reduced -> 7 CO2 + 8 Coenzyme A + 6 H2O + Hexadecenoate (n-C16:1) + 13 Nicotinamide adenine dinucleotide phosphate  (cytosol)
   Genes: (k141_113_42 and k141_113_43 and k141_113_44 and k141_113_46 and k141_21_7) or (k141_113_40 and k141_113_42 and k141_113_43 and k141_113_44 and k141_113_46 and k141_2_10)

Subsystem: Fatty acid synthesis